Cardiolipin Biosynthesis CL(i-12:0/i-20:0/i-17:0/i-14:0) (SMP0053852, PW054760)

Organism: Homo sapiens
Category: Disease

Summary
Cardiolipin (CL) is an important component of the inner mitochondrial membrane where it constitutes about 20% of the total lipid composition. It is essential for the optimal function of numerous enzymes that are involved in mitochondrial energy metabolism. (Wikipedia) Cardiolipin biosynthesis occurs mainly in the mitochondria, but there also exists an alternative synthesis route for CDP-diacylglycerol that takes place in the endoplasmic reticulum. This second route may supplement this pathway. All membrane-localized enzymes are coloured dark green in the image. First, dihydroxyacetone phosphate (or glycerone phosphate) from glycolysis is used by the cytosolic enzyme glycerol-3-phosphate dehydrogenase [NAD(+)] to synthesize sn-glycerol 3-phosphate. Second, the mitochondrial outer membrane enzyme glycerol-3-phosphate acyltransferase esterifies an acyl-group to the sn-1 position of sn-glycerol 3-phosphate to form 1-acyl-sn-glycerol 3-phosphate (lysophosphatidic acid or LPA). Third, the enzyme 1-acyl-sn-glycerol-3-phosphate acyltransferase converts LPA into phosphatidic acid (PA or 1,2-diacyl-sn-glycerol 3-phosphate) by esterifying an acyl-group to the sn-2 position of the glycerol backbone. PA is then transferred to the inner mitochondrial membrane to continue cardiolipin synthesis. Fourth, magnesium-dependent phosphatidate cytidylyltransferase catalyzes the conversion of PA into CDP-diacylglycerol. Fifth, CDP-diacylglycerol--glycerol-3-phosphate 3-phosphatidyltransferase synthesizes phosphatidylglycerophosphate (PGP). Sixth, phosphatidylglycerophosphatase and protein-tyrosine phosphatase dephosphorylates PGP to form phosphatidylglycerol (PG). Last, cardiolipin synthase catalyzes the synthesis of cardiolipin by transferring a phosphatidyl group from a second CDP-diacylglycerol to PG. It requires a divalent metal cation cofactor. Newly synthesized cardiolipins undergo remodeling, a process carried out by the enzyme tafazzin. A mutated tafazzin gene disrupts this post-synthetic remodeling and causes Barth syndrome (BTHS), an X-linked human disease (PMID: 16973164). BTHS patients seem to lack acyl specificity and consequently, many potential cardiolipin species can exist (PMID: 16226238).

Proteins
Phosphatidate cytidylyltransferase 2 (CDS2, O95674); Cardiolipin synthase (CRLS1, Q9UJA2); CDP-diacylglycerol--glycerol-3-phosphate 3-phosphatidyltransferase, mitochondrial (PGS1, Q32NB8); Glycerol-3-phosphate acyltransferase 1, mitochondrial (GPAM, Q9HCL2); Glycerol-3-phosphate dehydrogenase [NAD(+)], cytoplasmic (GPD1, P21695); Phosphatidylglycerophosphatase and protein-tyrosine phosphatase 1 (PTPMT1, Q8WUK0); 1-acyl-sn-glycerol-3-phosphate acyltransferase epsilon (AGPAT5, Q9NUQ2)

Metabolites
CDP-DG(i-12:0/i-20:0); CDP-DG(i-17:0/i-14:0); CL(i-12:0/i-20:0/i-17:0/i-14:0); Coenzyme A; Cytidine monophosphate; Cytidine triphosphate; Dihydroxyacetone phosphate; Glycerol 3-phosphate; Hydrogen Ion; Isododecanoyl-CoA; Isoeicosanoyl-CoA; LPA(i-12:0/0:0); NAD; NADH; PA(i-12:0/i-20:0); PG(i-12:0/i-20:0); PGP(i-12:0/i-20:0); Phosphate; Pyrophosphate; Water

Reactions
1. NADH + Dihydroxyacetone phosphate + Hydrogen Ion => NAD + Glycerol 3-phosphate; catalyst: Glycerol-3-phosphate dehydrogenase [NAD(+)], cytoplasmic (GPD1)
2. Isododecanoyl-CoA + Glycerol 3-phosphate => Coenzyme A + LPA(i-12:0/0:0); catalyst: Glycerol-3-phosphate acyltransferase 1, mitochondrial (GPAM)
3. LPA(i-12:0/0:0) + Isoeicosanoyl-CoA => Coenzyme A + PA(i-12:0/i-20:0); catalyst: 1-acyl-sn-glycerol-3-phosphate acyltransferase epsilon (AGPAT5)
4. Cytidine triphosphate + PA(i-12:0/i-20:0) => CDP-DG(i-12:0/i-20:0) + Pyrophosphate; catalyst: Phosphatidate cytidylyltransferase 2 (CDS2); EC 2.7.7.41
5. CDP-DG(i-12:0/i-20:0) + Glycerol 3-phosphate => Cytidine monophosphate + PGP(i-12:0/i-20:0); catalyst: CDP-diacylglycerol--glycerol-3-phosphate 3-phosphatidyltransferase, mitochondrial (PGS1); EC 2.7.8.5
6. Water + PGP(i-12:0/i-20:0) => Phosphate + PG(i-12:0/i-20:0); catalyst: Phosphatidylglycerophosphatase and protein-tyrosine phosphatase 1 (PTPMT1)
7. CDP-DG(i-17:0/i-14:0) + PG(i-12:0/i-20:0) => Cytidine monophosphate + CL(i-12:0/i-20:0/i-17:0/i-14:0); catalyst: Cardiolipin synthase (CRLS1)

Linked pathways
Glycolysis via Dihydroxyacetone phosphate

References
PMID 16678169, PMID 21173190, PMID 22409430, PMID 18238778, PMID 16460752, PMID 24549054, PMID 7772607, PMID 14702039, PMID 17974005